A KEGG organism pathway
Organism: Burkholderia pseudomallei 668 (Prokaryotes > Bacteria > Betaproteobacteria > Burkholderia)
The steps and any description are KEGG's general ones. This genome's genes are matched to them by orthology.

[Reactions]
Homogentisate => 4-Maleylacetoacetate. Homogentisate + Oxygen <=> 4-Maleylacetoacetate (R02519, EC 1.13.11.5). Catalysed by homogentisate 1,2-dioxygenase: hmgA (BURPS668_3174).
4-Maleylacetoacetate <=> 4-Fumarylacetoacetate (R03181, EC 5.2.1.2). Catalysed by maleylacetoacetate isomerase: maiA (BURPS668_0560).
4-Fumarylacetoacetate => Fumarate + Acetoacetate. Acetoacetate + Fumarate <=> 4-Fumarylacetoacetate + H2O (R01364, EC 3.7.1.2). Catalysed by fumarylacetoacetase: fahA (BURPS668_3173); fumarylacetoacetate (FAA) hydrolase: BURPS668_0418.
Acrylamide => Acrylic acid. Acrylic acid + Ammonia <=> Acrylamide + H2O (R05551, EC 3.5.1.4). Catalysed by amidase: BURPS668_A3236, BURPS668_1257, BURPS668_A1324, BURPS668_A2332, BURPS668_3835.
Phenylacetaldehyde => Phenylacetic acid. Phenylacetaldehyde + NAD+ + H2O <=> Phenylacetic acid + NADH + H+ (R02536, EC 1.2.1.39). Catalysed by phenylacetaldehyde dehydrogenase: feaB (BURPS668_A1274), BURPS668_0058.
2-Phenylacetamide => Phenylacetic acid. 2-Phenylacetamide + H2O <=> Phenylacetic acid + Ammonia (R02540, EC 3.5.1.4). Catalysed by amidase: BURPS668_A3236, BURPS668_1257, BURPS668_A1324, BURPS668_A2332, BURPS668_3835.

Name of this pathway: Styrene degradation - Burkholderia pseudomallei 668
KEGG pathway bpd00643
Class: Metabolism > Xenobiotics biodegradation and metabolism
